One subsystem of Lactobacillus pontis UMB0683 21837 8 53 1 (ModelSEED/AGORA2_models), a genome-scale metabolic model of Limosilactobacillus pontis: 38 reactions and 12 genes.
The model file names no subsystems; reactions are grouped by the subsystem or pathway that their identifiers have in BiGG, VMH, KEGG or MetaCyc, so a group may be only a fragment of its pathway.

1. CDP-glycerol polyglycerophosphate glycerophosphotransferase
   N-Acetyl-beta-D-mannosaminyl-1,4-N-acetyl-D- glucosaminyldiphosphoundecaprenol + 45 CDPglycerol ⇌ 45 CMP + 45 H+ + Prenol-45n teichoic acid  (cytoplasm)
   MetaNetX MNXR28650

2. D-alanine-polyphosphoribitol ligase
   45 D-alanine + 45 ATP + Prenol-45n teichoic acid → 45 AMP + 45 H2O + 45 Diphosphate + Prenol-45n teichoic acid-alanine substituted  (cytoplasm)
   Genes: CK797_RS06895 and CK797_RS06890 and CK797_RS06880 and CK797_RS06885
   MetaNetX MNXR28649

3. Teichoic acid D-alanine substituted export
   Peptidoglycan polymer (n-1 subunits) + Prenol-45n teichoic acid-alanine substituted ⇌ glycerol teichoic acid (n=45), linked, D-ala substituted + Undecaprenyl phosphate  (cytoplasm)
   MetaNetX MNXR28654

4. Teichoic acid glucose substituted export
   Peptidoglycan polymer (n-1 subunits) + Prenol-45n teichoic acid-glucose substituted ⇌ glycerol teichoic acid (n=45), linked, glucose substituted + Undecaprenyl phosphate  (cytoplasm)
   MetaNetX MNXR28653

5. Teichoic acid unsubstituted export
   Peptidoglycan polymer (n-1 subunits) + Prenol-45n teichoic acid ⇌ glycerol teichoic acid (n=45), linked, unsubstituted + Undecaprenyl phosphate  (cytoplasm)
   MetaNetX MNXR28652

6. Polyglycerol-phosphate alpha-glucosyltransferase
   Prenol-45n teichoic acid + 45 UDPglucose ⇌ 45 H+ + Prenol-45n teichoic acid-glucose substituted + 45 UDP  (cytoplasm)
   Genes: CK797_RS03425 or CK797_RS07415 or CK797_RS07410 or CK797_RS08400
   MetaNetX MNXR80491

7. Hexadecanoyl(palmitoyl)-glycerol-3-phosphate O-acyltransferase
   Glycerol 3-phosphate + fa6coa,Iso-C16:0 CoA Isohexadecanoyl-CoA ⇌ 1-hexadecanoyl-sn-glycerol 3-phosphate + CoA  (cytoplasm)
   Genes: CK797_RS01020 and CK797_RS05440
   MetaNetX MNXR80496

8. isoheptadecanoyl-UDP-glucosyltransferase (monoglucosyl)
   1,2-Diisoheptadecanoyl-sn-glycerol + UDPglucose ⇌ H+ + Monoglucosyl-1,2 diisoheptadecanoylglycerol + UDP  (cytoplasm)
   MetaNetX MNXR80528

9. isoheptadecanoyl-UDP-glucosyltransferase (diglucosyl)
   Monoglucosyl-1,2 diisoheptadecanoylglycerol + UDPglucose ⇌ Diglucosyl-1,2 diisoheptadecanoylglycerol + H+ + UDP  (cytoplasm)
   MetaNetX MNXR80519

10. isoheptadecanoyl-lipoteichoic acid synthesis (n=24), linked, unsubstituted, EC 2.7.8.12
   24 CDPglycerol + Diglucosyl-1,2 diisoheptadecanoylglycerol ⇌ 24 CMP + 24 H+ + Isoheptadecanoyllipoteichoic acid (n=24), linked, unsubstituted  (cytoplasm)
   MetaNetX MNXR28749

11. Isoheptadecanoyl-lipoteichoic acid synthesis n=24 linked glucose substituted
   Isoheptadecanoyllipoteichoic acid (n=24), linked, unsubstituted + 24 UDPglucose ⇌ 24 H+ + Isoheptadecanoyllipoteichoic acid (n=24), linked, glucose substituted + 24 UDP  (cytoplasm)
   Genes: CK797_RS07415 or CK797_RS07410 or CK797_RS08400 or CK797_RS03425
   MetaNetX MNXR80537

12. Isoheptadecanoyl-lipoteichoic acid synthesis n=24 unlinked D-alanine substituted
   24 D-alanine + 24 ATP + Isoheptadecanoyllipoteichoic acid (n=24), linked, unsubstituted → 24 AMP + 24 H2O + Isoheptadecanoyllipoteichoic acid (n=24), linked, D-alanine substituted + 24 Diphosphate  (cytoplasm)
   Genes: CK797_RS06880
   MetaNetX MNXR28776

13. isoheptadecanoyl-lipoteichoic acid synthesis (n=24), linked, N-acetylglucosamine substituted, EC 2.7.8.-
   Isoheptadecanoyllipoteichoic acid (n=24), linked, unsubstituted + 24 UDP-N-acetyl-alpha-D-glucosamine(2-) ⇌ 24 H+ + Isoheptadecanoyllipoteichoic acid (n=24), linked, N-acetyl-D-glucosamine + 24 UDP  (cytoplasm)
   MetaNetX MNXR67457

14. Peptidoglycan subunit synthesis
   Peptidoglycan polymer (n-1 subunits) + H+ + Undecaprenyl-diphospho-N-acetylmuramoyl-(N-acetylglucosamine)-L-ala-D-glu-meso-2,6-diaminopimeloyl-D-ala-D-ala → Peptidoglycan polymer (n subunits) + CO2 + Undecaprenyl diphosphate  (cytoplasm)
   Genes: CK797_RS00495 or CK797_RS01505
   MetaNetX MNXR67415

15. Stearoyl-UDP-glucosyltransferase monoglucosyl
   1,2-Diacyl-sn-glycerol (dioctadecanoyl, n-C18:0) + UDPglucose → H+ + Monoglucosyl-1,2 distearoylglycerol + UDP  (cytoplasm)
   MetaNetX MNXR94335

16. Stearoyl-UDP-glucosyltransferase diglucosyl
   Monoglucosyl-1,2 distearoylglycerol + UDPglucose → Diglucosyl-1,2 distearoylglycerol + H+ + UDP  (cytoplasm)
   MetaNetX MNXR80518

17. stearoyl-lipoteichoic acid synthesis (n=24), linked, unsubstituted, EC 2.7.8.12
   24 CDPglycerol + Diglucosyl-1,2 distearoylglycerol ⇌ 24 CMP + 24 H+ + Stearoyllipoteichoic acid (n=24), linked, unsubstituted  (cytoplasm)
   MetaNetX MNXR28748

18. Stearoyl-lipoteichoic acsd synthesis n=24 linked glucose substituted
   Stearoyllipoteichoic acid (n=24), linked, unsubstituted + 24 UDPglucose ⇌ 24 H+ + Stearoyllipoteichoic acid (n=24), linked, glucose substituted + 24 UDP  (cytoplasm)
   Genes: CK797_RS07415 or CK797_RS07410 or CK797_RS08400 or CK797_RS03425
   MetaNetX MNXR80536

19. Stearoyl-lipoteichoic acid synthesis n=24 unlinked D-alanine substituted
   24 D-alanine + 24 ATP + Stearoyllipoteichoic acid (n=24), linked, unsubstituted → 24 AMP + 24 H2O + 24 Diphosphate + Stearoyllipoteichoic acid (n=24), linked, D-alanine substituted  (cytoplasm)
   Genes: CK797_RS06880
   MetaNetX MNXR28775

20. stearoyl-lipoteichoic acid synthesis (n=24), linked, N-acetylglucosamine substituted, EC 2.7.8.-
   Stearoyllipoteichoic acid (n=24), linked, unsubstituted + 24 UDP-N-acetyl-alpha-D-glucosamine(2-) ⇌ 24 H+ + Stearoyllipoteichoic acid (n=24), linked, N-acetyl-D-glucosamine + 24 UDP  (cytoplasm)
   MetaNetX MNXR67456

21. Tetradecanoyl-CoA(myristoyl)-glycerol-3-phosphate O-acyltransferase
   Glycerol 3-phosphate + Tetradecanoyl-CoA (n-C14:0CoA) ⇌ 1-tetradecanoyl-sn-glycerol 3-phosphate + CoA  (cytoplasm)
   Genes: CK797_RS01020 and CK797_RS05440
   MetaNetX MNXR28660

22. anteisoheptadecanoyl-lipoteichoic acid synthesis (n=24), linked, unsubstituted, EC 2.7.8.12
   24 CDPglycerol + Diglucosyl-1,2 dianteisoheptadecanoylglycerol ⇌ Anteisoheptadecanoyllipoteichoic acid (n=24), linked, unsubstituted + 24 CMP + 24 H+  (cytoplasm)
   MetaNetX MNXR28750

23. Anteisoheptadecanoyl-lipoteichoic acid synthesis n=24 linked glucose substituted
   Anteisoheptadecanoyllipoteichoic acid (n=24), linked, unsubstituted + 24 UDPglucose ⇌ Anteisoheptadecanoyllipoteichoic acid (n=24), linked, glucose substituted + 24 H+ + 24 UDP  (cytoplasm)
   Genes: CK797_RS03425 or CK797_RS08400 or CK797_RS07410 or CK797_RS07415
   MetaNetX MNXR80538

24. Anteisoheptadecanoyl-lipoteichoic acid synthesis n=24 unlinked D-alanine substituted
   Anteisoheptadecanoyllipoteichoic acid (n=24), linked, unsubstituted + 24 D-alanine + 24 ATP → Anteisoheptadecanoyllipoteichoic acid (n=24), linked, D-alanine substituted + 24 AMP + 24 H2O + 24 Diphosphate  (cytoplasm)
   Genes: CK797_RS06880
   MetaNetX MNXR28777

25. anteisoheptadecanoyl-lipoteichoic acid synthesis (n=24), linked, N-acetylglucosamine substituted, EC 2.7.8.-
   Anteisoheptadecanoyllipoteichoic acid (n=24), linked, unsubstituted + 24 UDP-N-acetyl-alpha-D-glucosamine(2-) ⇌ Anteisoheptadecanoyllipoteichoic acid (n=24), linked, N-acetyl-D-glucosamine + 24 H+ + 24 UDP  (cytoplasm)
   MetaNetX MNXR67458

26. Myristoyl-lipoteichoic acid synthesis n=24 linked glucose substituted
   Myristoyllipoteichoic acid (n=24), linked, unsubstituted + 24 UDPglucose ⇌ 24 H+ + Myristoyllipoteichoic acid (n=24), linked, glucose substituted + 24 UDP  (cytoplasm)
   Genes: CK797_RS08400 or CK797_RS07410 or CK797_RS07415 or CK797_RS03425
   MetaNetX MNXR80535

27. Palmitoyl-lipoteichoic acid synthesis n=24 linked glucose substituted
   Palmitoyllipoteichoic acid (n=24), linked, unsubstituted + 24 UDPglucose ⇌ 24 H+ + Palmitoyllipoteichoic acid (n=24), linked, glucose substituted + 24 UDP  (cytoplasm)
   Genes: CK797_RS03425 or CK797_RS08400 or CK797_RS07415 or CK797_RS07410
   MetaNetX MNXR80534

28. Anteisopentadecanoyl-lipoteichoic acid synthesis n=24 linked glucose substituted
   Anteisopentadecanoyllipoteichoic acid (n=24), linked, unsubstituted + 24 UDPglucose ⇌ Anteisopentadecanoyllipoteichoic acid (n=24), linked, glucose substituted + 24 H+ + 24 UDP  (cytoplasm)
   Genes: CK797_RS08400 or CK797_RS07415 or CK797_RS07410 or CK797_RS03425
   MetaNetX MNXR80541

29. Isotetradecanoyl-lipoteichoic acid synthesis n=24 linked glucose substituted
   Isotetradecanoyllipoteichoic acid (n=24), linked, unsubstituted + 24 UDPglucose ⇌ 24 H+ + Isotetradecanoyllipoteichoic acid (n=24), linked, glucose substituted + 24 UDP  (cytoplasm)
   Genes: CK797_RS07410 or CK797_RS07415 or CK797_RS08400 or CK797_RS03425
   MetaNetX MNXR80539

30. Isopentadecanoyl-lipoteichoic acid synthesis n=24 linked glucose substituted
   Isopentadecanoyllipoteichoic acid (n=24), linked, unsubstituted + 24 UDPglucose ⇌ 24 H+ + Isopentadecanoyllipoteichoic acid (n=24), linked, glucose substituted + 24 UDP  (cytoplasm)
   Genes: CK797_RS03425 or CK797_RS07415 or CK797_RS07410 or CK797_RS08400
   MetaNetX MNXR80540

31. Isohexadecanoyl-lipoteichoic acid synthesis n=24 linked glucose substituted
   Isohexadecanoyllipoteichoic acid (n=24), linked, unsubstituted + 24 UDPglucose ⇌ 24 H+ + Isohexadecanoyllipoteichoic acid (n=24), linked, glucose substituted + 24 UDP  (cytoplasm)
   Genes: CK797_RS03425 or CK797_RS08400 or CK797_RS07410 or CK797_RS07415
   MetaNetX MNXR80542

32. Myristoyl-lipoteichoic acid synthesis n=24 unlinked D-alanine substituted
   24 D-alanine + 24 ATP + Myristoyllipoteichoic acid (n=24), linked, unsubstituted → 24 AMP + 24 H2O + Myristoyllipoteichoic acid (n=24), linked, D-alanine substituted + 24 Diphosphate  (cytoplasm)
   Genes: CK797_RS06880
   MetaNetX MNXR94336

33. Palmitoyl-lipoteichoic acid synthesis n=24 unlinked D-alanine substituted
   24 D-alanine + 24 ATP + Palmitoyllipoteichoic acid (n=24), linked, unsubstituted → 24 AMP + 24 H2O + Palmitoyllipoteichoic acid (n=24), linked, D-alanine substituted + 24 Diphosphate  (cytoplasm)
   Genes: CK797_RS06880
   MetaNetX MNXR28773

34. Anteisopentadecanoyl-lipoteichoic acid synthesis n=24 unlinked D-alanine substituted
   Anteisopentadecanoyllipoteichoic acid (n=24), linked, unsubstituted + 24 D-alanine + 24 ATP → Anteisopentadecanoyllipoteichoic acid (n=24), linked, D-alanine substituted + 24 AMP + 24 H2O + 24 Diphosphate  (cytoplasm)
   Genes: CK797_RS06880
   MetaNetX MNXR80543

35. Isotetradecanoyl-lipoteichoic acid synthesis n=24 unlinked D-alanine substituted
   24 D-alanine + 24 ATP + Isotetradecanoyllipoteichoic acid (n=24), linked, unsubstituted → 24 AMP + 24 H2O + Isotetradecanoyllipoteichoic acid (n=24), linked, D-alanine substituted + 24 Diphosphate  (cytoplasm)
   Genes: CK797_RS06880
   MetaNetX MNXR28778

36. Isopentadecanoyl-lipoteichoic acid synthesis n=24 unlinked D-alanine substituted
   24 D-alanine + 24 ATP + Isopentadecanoyllipoteichoic acid (n=24), linked, unsubstituted → 24 AMP + 24 H2O + Isopentadecanoyllipoteichoic acid (n=24), linked, D-alanine substituted + 24 Diphosphate  (cytoplasm)
   Genes: CK797_RS06880
   MetaNetX MNXR28779

37. Isohexadecanoyl-lipoteichoic acid synthesis n=24 unlinked D-alanine substituted
   24 D-alanine + 24 ATP + Isohexadecanoyllipoteichoic acid (n=24), linked, unsubstituted → 24 AMP + 24 H2O + Isohexadecanoyllipoteichoic acid (n=24), linked, D-alanine substituted + 24 Diphosphate  (cytoplasm)
   Genes: CK797_RS06880
   MetaNetX MNXR28781

38. Minor teichoic acid synthesis (n=30)
   H2O + 30 UDP-N-acetyl-D-galactosamine(2-) + 30 UDPglucose ⇌ minor teichoic acid (acetylgalactosamine glucose phosphate, n=30) + 30 UDP + 30 UMP  (cytoplasm)
   MetaNetX MNXR84311

Subsystem: Cell wall biosynthesis